A KEGG organism pathway
Organism: Chlorobium phaeobacteroides DSM 266 (Prokaryotes > Bacteria > Chlorobiota > Chlorobium)
Derived from the reference map by orthology, which does not show that the pathway is active here.

Reaction sequence 1:
(1) Chorismate => Anthranilate. Chorismate + Ammonia <=> Anthranilate + Pyruvate + H2O (R00985, EC 4.1.3.27). Catalysed by anthranilate synthase component I: Cpha266_1856; anthranilate synthase component II: Cpha266_2037. Alternatively: Chorismate + L-Glutamine <=> Anthranilate + Pyruvate + L-Glutamate (R00986, EC 4.1.3.27). Catalysed by anthranilate synthase component I: Cpha266_1856; anthranilate synthase component II: Cpha266_2037.
(2) Anthranilate <=> N-(5-Phospho-D-ribosyl)anthranilate. N-(5-Phospho-D-ribosyl)anthranilate + Diphosphate <=> Anthranilate + 5-Phospho-alpha-D-ribose 1-diphosphate (R01073, EC 2.4.2.18). Catalysed by anthranilate phosphoribosyltransferase: Cpha266_0584.
(3) N-(5-Phospho-D-ribosyl)anthranilate <=> 1-(2-Carboxyphenylamino)-1-deoxy-D-ribulose 5-phosphate (R03509, EC 5.3.1.24). Catalysed by phosphoribosylanthranilate isomerase: Cpha266_0920.
(4) 1-(2-Carboxyphenylamino)-1-deoxy-D-ribulose 5-phosphate <=> Indoleglycerol phosphate. 1-(2-Carboxyphenylamino)-1-deoxy-D-ribulose 5-phosphate <=> Indoleglycerol phosphate + CO2 + H2O (R03508, EC 4.1.1.48). Catalysed by indole-3-glycerol phosphate synthase: Cpha266_0531.
(5) Indoleglycerol phosphate <=> L-Tryptophan. L-Serine + Indoleglycerol phosphate <=> L-Tryptophan + D-Glyceraldehyde 3-phosphate + H2O (R02722, EC 4.2.1.20). Catalysed by tryptophan synthase alpha chain: Cpha266_1933; tryptophan synthase beta chain: Cpha266_1943; tryptophan synthase beta chain: Cpha266_0335.

Reaction sequence 2 (genes listed for only part of it):
(1) Phosphoenolpyruvate + D-Erythrose 4-phosphate => 2-Dehydro-3-deoxy-D-arabino-heptonate 7-phosphate. Phosphoenolpyruvate + D-Erythrose 4-phosphate + H2O <=> 2-Dehydro-3-deoxy-D-arabino-heptonate 7-phosphate + Orthophosphate (R01826, EC 2.5.1.54). Catalysed by 3-deoxy-7-phosphoheptulonate synthase: Cpha266_1090.
(2) 2-Dehydro-3-deoxy-D-arabino-heptonate 7-phosphate => 3-Dehydroquinate. 2-Dehydro-3-deoxy-D-arabino-heptonate 7-phosphate <=> 3-Dehydroquinate + Orthophosphate (R03083, EC 4.2.3.4). Catalysed by 3-dehydroquinate synthase: Cpha266_0836.
(3) 3-Dehydroquinate <=> 3-Dehydroshikimate. 3-Dehydroquinate <=> 3-Dehydroshikimate + H2O (R03084, EC 4.2.1.10). Catalysed by 3-dehydroquinate dehydratase II: Cpha266_1544.
(4) 3-Dehydroshikimate <=> Shikimate. Reaction R02413. No gene is listed for this step.
(5) Shikimate => Shikimate 3-phosphate. ATP + Shikimate <=> ADP + Shikimate 3-phosphate (R02412, EC 2.7.1.71). Catalysed by shikimate kinase: Cpha266_0837.
(6) Shikimate 3-phosphate <=> 5-O-(1-Carboxyvinyl)-3-phosphoshikimate. Phosphoenolpyruvate + Shikimate 3-phosphate <=> Orthophosphate + 5-O-(1-Carboxyvinyl)-3-phosphoshikimate (R03460, EC 2.5.1.19). Catalysed by 3-phosphoshikimate 1-carboxyvinyltransferase: Cpha266_2277.
(7) 5-O-(1-Carboxyvinyl)-3-phosphoshikimate => Chorismate. 5-O-(1-Carboxyvinyl)-3-phosphoshikimate <=> Chorismate + Orthophosphate (R01714, EC 4.2.3.5). Catalysed by chorismate synthase: Cpha266_1805.

Further reactions:
* Prephenate => Phenylpyruvate. Prephenate <=> Phenylpyruvate + H2O + CO2 (R01373, EC 4.2.1.51). Catalysed by prephenate dehydratase: Cpha266_0537.
* Phenylpyruvate <=> L-Phenylalanine. L-Phenylalanine + 2-Oxoglutarate <=> Phenylpyruvate + L-Glutamate (R00694, EC 2.6.1.1, 2.6.1.9). Catalysed by aspartate aminotransferase: Cpha266_1014; histidinol-phosphate aminotransferase: Cpha266_1412.
* Prephenate <=> 3-(4-Hydroxyphenyl)pyruvate. Prephenate + NAD+ <=> 3-(4-Hydroxyphenyl)pyruvate + CO2 + NADH + H+ (R01728, EC 1.3.1.12). Catalysed by prephenate dehydrogenase: Cpha266_2572.
* 3-(4-Hydroxyphenyl)pyruvate <=> L-Tyrosine. L-Tyrosine + 2-Oxoglutarate <=> 3-(4-Hydroxyphenyl)pyruvate + L-Glutamate (R00734, EC 2.6.1.1, 2.6.1.9). Catalysed by aspartate aminotransferase: Cpha266_1014; histidinol-phosphate aminotransferase: Cpha266_1412.
* L-Arogenate => L-Phenylalanine. L-Arogenate <=> L-Phenylalanine + H2O + CO2 (R00691, EC 4.2.1.51). Catalysed by prephenate dehydratase: Cpha266_0537.
* Indoleglycerol phosphate <=> Indole. Indoleglycerol phosphate <=> Indole + D-Glyceraldehyde 3-phosphate (R02340, EC 4.2.1.20). Catalysed by tryptophan synthase alpha chain: Cpha266_1933; tryptophan synthase beta chain: Cpha266_1943; tryptophan synthase beta chain: Cpha266_0335.
* Indole => L-Tryptophan. L-Serine + Indole <=> L-Tryptophan + H2O (R00674, EC 4.2.1.20). Catalysed by tryptophan synthase alpha chain: Cpha266_1933; tryptophan synthase beta chain: Cpha266_1943; tryptophan synthase beta chain: Cpha266_0335.

This pathway is Phenylalanine, tyrosine and tryptophan biosynthesis - Chlorobium phaeobacteroides DSM 266.
KEGG pathway cph00400
Class: Metabolism > Amino acid metabolism

Modules complete in this genome:
* Tryptophan biosynthesis, chorismate => tryptophan (M00023)
